Bacteroides uniformis ATCC 8492 (zimmmermann-kogadeeva-group/GEMsembler): Tyrosine metabolism
Organism: Bacteroides uniformis ATCC 8492
6 reactions and 4 genes.

- L-Arogenate + NAD+ ⇌ CO2 + NADH + L-tyrosine in the cytoplasm. Arogenate dehydrogenase (NAD+) (EC 1.3.1.43), encoded by 411479.10.peg.3153.
- 2-Oxoglutarate + L-tyrosine ⇌ 3-(4-hydroxyphenyl)pyruvate + L-glutamate(1-) in the cytoplasm. Tyrosine Transaminase (EC 2.6.1.1, 2.6.1.5, 2.6.1.57, 2.6.1.9), encoded by 411479.10.peg.1186 or 411479.10.peg.4005.
- 3-(4-hydroxyphenyl)pyruvate + CoA + Oxidized ferredoxin + H+ ⇌ CO2 + Reduced ferredoxin + 4-Hydroxyphenylacetyl-CoA in the cytoplasm. indolepyruvate ferredoxin oxidoreductase (hydroxyphenylpyvurate) (EC 1.2.7.8), no gene assigned.
- 4-hydroxyphenylacetate + ATP + CoA ⇌ AMP + 4-Hydroxyphenylacetyl-CoA + Diphosphate in the cytoplasm. phenylacetate-CoA ligase (hydroxyphenylacetate) (EC 6.2.1.-), no gene assigned.
- NAD+ + Prephenate → 3-(4-hydroxyphenyl)pyruvate + CO2 + NADH in the cytoplasm. prephenate dehydrogenase (EC 1.3.1.12), encoded by 411479.10.peg.3153.
- NADP+ + Prephenate → 3-(4-hydroxyphenyl)pyruvate + CO2 + NADPH in the cytoplasm. PrephenateNADP+ oxidoreductase(decarboxylating) (EC 1.3.1.13), encoded by 411479.1.peg.3153.

Genes: 411479.10.peg.3153, 411479.1.peg.3153, 411479.10.peg.1186, 411479.10.peg.4005